Pathway: Carbon metabolism - Amygdalobacter nucleatus
KEGG pathway anq01200
Organism: Amygdalobacter nucleatus (Prokaryotes > Bacteria > Clostridia > Amygdalobacter)
Projected from a reference pathway through KEGG orthologs, so not all of it need apply to this organism.
Class: Pathway map

[Glycolysis (Embden-Meyerhof pathway), glucose => pyruvate (module M00001, complete in this genome)]
(1) alpha-D-Glucose => alpha-D-Glucose 6-phosphate. ATP + alpha-D-Glucose <=> ADP + alpha-D-Glucose 6-phosphate (R01786, EC 2.7.1.1). Catalysed by hexokinase: PYS63_03415.
(2) alpha-D-Glucose 6-phosphate <=> D-Fructose 6-phosphate (R13199, EC 5.3.1.9). Catalysed by glucose-6-phosphate isomerase: PYS63_03300.
(3) D-Fructose 6-phosphate => D-Fructose 1,6-bisphosphate. ATP + D-Fructose 6-phosphate <=> ADP + D-Fructose 1,6-bisphosphate (R00756, EC 2.7.1.11). Catalysed by 6-phosphofructokinase 1: pfkA (PYS63_03605); ATP-dependent phosphofructokinase / diphosphate-dependent phosphofructokinase: PYS63_00415.
(4) D-Fructose 1,6-bisphosphate <=> Glycerone phosphate + D-Glyceraldehyde 3-phosphate (R01068, EC 4.1.2.13). Catalysed by fructose-bisphosphate aldolase, class II: PYS63_01445, PYS63_02175.
(5) Glycerone phosphate <=> D-Glyceraldehyde 3-phosphate. D-Glyceraldehyde 3-phosphate <=> Glycerone phosphate (R01015, EC 5.3.1.1). Catalysed by triosephosphate isomerase (TIM): tpiA (PYS63_05720).
(6) D-Glyceraldehyde 3-phosphate <=> 3-Phospho-D-glyceroyl phosphate. D-Glyceraldehyde 3-phosphate + Orthophosphate + NAD+ <=> 3-Phospho-D-glyceroyl phosphate + NADH + H+ (R01061, EC 1.2.1.12). Catalysed by glyceraldehyde 3-phosphate dehydrogenase (phosphorylating): gap (PYS63_02565).
(7) 3-Phospho-D-glyceroyl phosphate <=> 3-Phospho-D-glycerate. ATP + 3-Phospho-D-glycerate <=> ADP + 3-Phospho-D-glyceroyl phosphate (R01512, EC 2.7.2.3). Catalysed by phosphoglycerate kinase: tpiA.
(8) 3-Phospho-D-glycerate <=> 2-Phospho-D-glycerate. 2-Phospho-D-glycerate <=> 3-Phospho-D-glycerate (R01518, EC 5.4.2.11). Catalysed by 2,3-bisphosphoglycerate-dependent phosphoglycerate mutase: gpmA (PYS63_00180).
(9) 2-Phospho-D-glycerate <=> Phosphoenolpyruvate. 2-Phospho-D-glycerate <=> Phosphoenolpyruvate + H2O (R00658, EC 4.2.1.11). Catalysed by enolase 1/2/3: eno (PYS63_06880).
(10) Phosphoenolpyruvate => Pyruvate. ATP + Pyruvate <=> ADP + Phosphoenolpyruvate (R00200, EC 2.7.1.40). Catalysed by pyruvate kinase: pyk (PYS63_02430).

[Phosphate acetyltransferase-acetate kinase pathway, acetyl-CoA => acetate (module M00579, complete in this genome)]
(1) Acetyl-CoA <=> Acetyl phosphate. Acetyl-CoA + Orthophosphate <=> CoA + Acetyl phosphate (R00230, EC 2.3.1.8). Catalysed by phosphate acetyltransferase: pta (PYS63_00485).
(2) Acetyl phosphate <=> Acetate. ATP + Acetate <=> ADP + Acetyl phosphate (R00315, EC 2.7.2.1). Catalysed by acetate kinase: PYS63_00490.

[Reductive pentose phosphate cycle (Calvin cycle) (module M00165, partly present)]
(1) CO2 + D-Ribulose 1,5-bisphosphate => 3-Phospho-D-glycerate. Reaction R00024. No gene is listed for this step.
(2) 3-Phospho-D-glycerate <=> 3-Phospho-D-glyceroyl phosphate. Reaction R01512 (tpiA), as in step 7 of module M00001.
(3) 3-Phospho-D-glyceroyl phosphate <=> D-Glyceraldehyde 3-phosphate. Reaction R01061 (gap), as in step 6 of module M00001.
(4) D-Glyceraldehyde 3-phosphate <=> Glycerone phosphate. Reaction R01015 (tpiA), as in step 5 of module M00001.
(5) D-Glyceraldehyde 3-phosphate + Glycerone phosphate <=> D-Fructose 1,6-bisphosphate. Reaction R01068 (PYS63_01445, PYS63_02175), as in step 4 of module M00001.
(6) D-Fructose 1,6-bisphosphate => D-Fructose 6-phosphate. Reaction R00762. No gene is listed for this step.
(7) D-Fructose 6-phosphate + D-Glyceraldehyde 3-phosphate <=> D-Erythrose 4-phosphate + D-Xylulose 5-phosphate (R01067, EC 2.2.1.1). Catalysed by transketolase: PYS63_04870.
(8) D-Erythrose 4-phosphate + Glycerone phosphate => Sedoheptulose 1,7-bisphosphate. Sedoheptulose 1,7-bisphosphate <=> Glycerone phosphate + D-Erythrose 4-phosphate (R01829, EC 4.1.2.13). Catalysed by fructose-bisphosphate aldolase, class II: PYS63_01445, PYS63_02175.
(9) From the product of step 7: D-Erythrose 4-phosphate + D-Fructose 6-phosphate <=> Sedoheptulose 7-phosphate + D-Glyceraldehyde 3-phosphate. Reaction R08575. No gene is listed for this step.
(10) From the product of step 8: Sedoheptulose 1,7-bisphosphate => Sedoheptulose 7-phosphate. Reaction R01845. No gene is listed for this step.
(11) Sedoheptulose 7-phosphate + D-Glyceraldehyde 3-phosphate <=> D-Ribose 5-phosphate + D-Xylulose 5-phosphate (R01641, EC 2.2.1.1). Catalysed by transketolase: PYS63_04870.
(12) D-Ribose 5-phosphate <=> D-Ribulose 5-phosphate (R01056, EC 5.3.1.6). Catalysed by ribose 5-phosphate isomerase B: rpiB (PYS63_00105).
(13) From the product of step 11: D-Xylulose 5-phosphate <=> D-Ribulose 5-phosphate. D-Ribulose 5-phosphate <=> D-Xylulose 5-phosphate (R01529, EC 5.1.3.1). Catalysed by ribulose-phosphate 3-epimerase: rpe (PYS63_03575).
(14) D-Ribulose 5-phosphate => D-Ribulose 1,5-bisphosphate. Reaction R01523. No gene is listed for this step.

[Further reactions]
  Fumarate <=> (S)-Malate. (S)-Malate <=> Fumarate + H2O (R01082, EC 4.2.1.2). Catalysed by fumarate hydratase, class II: PYS63_02905.
  Acetyl-CoA <=> Pyruvate. 2 Reduced ferredoxin + Acetyl-CoA + CO2 + 2 H+ <=> 2 Oxidized ferredoxin + Pyruvate + CoA (R01196, EC 1.2.7.1). Catalysed by pyruvate-ferredoxin/flavodoxin oxidoreductase: nifJ (PYS63_05715).
  Acetyl-CoA <=> Pyruvate. Pyruvate + CoA + Oxidized flavodoxin <=> Acetyl-CoA + CO2 + Reduced flavodoxin (R10866, EC 1.2.8.1). Catalysed by pyruvate-ferredoxin/flavodoxin oxidoreductase: nifJ.
  Pyruvate => Phosphoenolpyruvate. ATP + Pyruvate + Orthophosphate <=> AMP + Phosphoenolpyruvate + Diphosphate (R00206, EC 2.7.9.1). Catalysed by pyruvate, orthophosphate dikinase: ppdK (PYS63_02520).
  (S)-Malate <=> Pyruvate. (S)-Malate + NAD+ <=> Pyruvate + CO2 + NADH + H+ (R00214, EC 1.1.1.38). Catalysed by malate dehydrogenase (oxaloacetate-decarboxylating): PYS63_02900.
  Formate + Tetrahydrofolate => 10-Formyltetrahydrofolate. Tetrahydrofolate + Formate + ATP <=> ADP + Orthophosphate + 10-Formyltetrahydrofolate (R00943, EC 6.3.4.3). Catalysed by formate--tetrahydrofolate ligase: PYS63_02930.
  10-Formyltetrahydrofolate => 5,10-Methenyltetrahydrofolate. 5,10-Methenyltetrahydrofolate + H2O <=> 10-Formyltetrahydrofolate + H+ (R01655, EC 3.5.4.9). Catalysed by methylenetetrahydrofolate dehydrogenase (NADP+) / methenyltetrahydrofolate cyclohydrolase: PYS63_04320.
  5,10-Methenyltetrahydrofolate => 5,10-Methylenetetrahydrofolate. 5,10-Methylenetetrahydrofolate + NADP+ <=> 5,10-Methenyltetrahydrofolate + NADPH (R01220, EC 1.5.1.5). Catalysed by methylenetetrahydrofolate dehydrogenase (NADP+) / methenyltetrahydrofolate cyclohydrolase: PYS63_04320.
  2-Dehydro-3-deoxy-6-phospho-D-gluconate <=> D-Glyceraldehyde 3-phosphate + Pyruvate (R05605, EC 4.1.2.14). Catalysed by 2-dehydro-3-deoxyphosphogluconate aldolase / (4S)-4-hydroxy-2-oxoglutarate aldolase: eda (PYS63_01870).
  D-Ribose 5-phosphate <=> 5-Phospho-alpha-D-ribose 1-diphosphate. ATP + D-Ribose 5-phosphate <=> AMP + 5-Phospho-alpha-D-ribose 1-diphosphate (R01049, EC 2.7.6.1). Catalysed by ribose-phosphate pyrophosphokinase: prs (PYS63_03095), PYS63_03100.
  alpha-D-Glucose 6-phosphate <=> beta-D-Fructose 6-phosphate (R02740, EC 5.3.1.9). Catalysed by glucose-6-phosphate isomerase: PYS63_03300.
  Ammonia => Carbamoyl phosphate. ATP + Ammonia + HCO3- <=> ADP + Carbamoyl phosphate + H2O (R00150, EC 2.7.2.2). Catalysed by carbamate kinase: arcC (PYS63_05345).

[Modules complete in this genome]
  Glycolysis, core module involving three-carbon compounds (M00002)
  PRPP biosynthesis, ribose-5P => PRPP (M00005)
  Glycolysis (Embden-Meyerhof pathway), glucose => pyruvate (M00001)
  Phosphate acetyltransferase-acetate kinase pathway, acetyl-CoA => acetate (M00579)
  Pyruvate oxidation, pyruvate => acetyl-CoA (M00307)
